A KEGG organism pathway
Organism: Buchnera aphidicola APS (Acyrthosiphon pisum) (Prokaryotes > Bacteria > Enterobacteria > Buchnera)
Derived from the reference map by orthology, which does not show that the pathway is active here.

[Reactions]
3-Methyl-2-oxobutanoic acid => 2-Dehydropantoate. 5,10-Methylenetetrahydrofolate + 3-Methyl-2-oxobutanoic acid + H2O <=> Tetrahydrofolate + 2-Dehydropantoate (R01226, EC 2.1.2.11). Catalysed by 3-methyl-2-oxobutanoate hydroxymethyltransferase: panB (BU197).
Pantetheine 4'-phosphate <=> Dephospho-CoA. ATP + Pantetheine 4'-phosphate <=> Diphosphate + Dephospho-CoA (R03035, EC 2.7.7.3). Catalysed by pantetheine-phosphate adenylyltransferase: kdtB (BU583).
(R)-Pantoate + beta-Alanine => Pantothenate. ATP + (R)-Pantoate + beta-Alanine <=> AMP + Diphosphate + Pantothenate (R02473, EC 6.3.2.1). Catalysed by pantoate--beta-alanine ligase: panC (BU196).
Dephospho-CoA => CoA. ATP + Dephospho-CoA <=> ADP + CoA (R00130, EC 2.7.1.24). Catalysed by dephospho-CoA kinase: yacE (BU203).
CoA + Apo-[acyl-carrier protein] => Acyl-carrier protein + Adenosine 3',5'-bisphosphate. CoA + Apo-[acyl-carrier protein] <=> Adenosine 3',5'-bisphosphate + Acyl-carrier protein (R01625, EC 2.7.8.7). Catalysed by holo-[acyl-carrier protein] synthase: acpS (BU256).
Pyruvate => (S)-2-Acetolactate. (S)-2-Acetolactate + CO2 <=> 2 Pyruvate (R00226, EC 2.2.1.6). Catalysed by acetolactate synthase I/II/III large subunit: ilvI (BU226); acetolactate synthase I/III small subunit: ilvH (BU225).
(S)-2-Acetolactate => (R)-2,3-Dihydroxy-3-methylbutanoate. (R)-2,3-Dihydroxy-3-methylbutanoate + NADP+ <=> (S)-2-Acetolactate + NADPH + H+ (R04439, EC 1.1.1.86). Catalysed by ketol-acid reductoisomerase: ilvC (BU599).
(R)-2,3-Dihydroxy-3-methylbutanoate => 3-Methyl-2-oxobutanoic acid. (R)-2,3-Dihydroxy-3-methylbutanoate <=> 3-Methyl-2-oxobutanoic acid + H2O (R04441, EC 4.2.1.9). Catalysed by dihydroxy-acid dehydratase: ilvD (BU600).

Name of this pathway: Pantothenate and CoA biosynthesis - Buchnera aphidicola APS (Acyrthosiphon pisum)
KEGG pathway buc00770
Class: Metabolism > Metabolism of cofactors and vitamins
